# Cardiolipin Biosynthesis CL(16:0/18:0/18:2(9Z,12Z)/22:5(7Z,10Z,13Z,16Z,19Z)) (PW239838)

Organism: Homo sapiens
Category: Metabolic

## Summary
Cardiolipin (CL) is an important component of the inner mitochondrial membrane where it constitutes about 20% of the total lipid composition. It is essential for the optimal function of numerous enzymes that are involved in mitochondrial energy metabolism (Wikipedia). Cardiolipin biosynthesis occurs mainly in the mitochondria, but there also exists an alternative synthesis route for CDP-diacylglycerol that takes place in the endoplasmic reticulum. This second route may supplement this pathway. All membrane-localized enzymes are coloured dark green in the image. First, dihydroxyacetone phosphate (or glycerone phosphate) from glycolysis is used by the cytosolic enzyme glycerol-3-phosphate dehydrogenase [NAD(+)] to synthesize sn-glycerol 3-phosphate. Second, the mitochondrial outer membrane enzyme glycerol-3-phosphate acyltransferase esterifies an acyl-group to the sn-1 position of sn-glycerol 3-phosphate to form 1-acyl-sn-glycerol 3-phosphate (lysophosphatidic acid or LPA). Third, the enzyme 1-acyl-sn-glycerol-3-phosphate acyltransferase converts LPA into phosphatidic acid (PA or 1,2-diacyl-sn-glycerol 3-phosphate) by esterifying an acyl-group to the sn-2 position of the glycerol backbone. PA is then transferred to the inner mitochondrial membrane to continue cardiolipin synthesis. Fourth, magnesium-dependent phosphatidate cytidylyltransferase catalyzes the conversion of PA into CDP-diacylglycerol. Fifth, CDP-diacylglycerol--glycerol-3-phosphate 3-phosphatidyltransferase synthesizes phosphatidylglycerophosphate (PGP). Sixth, phosphatidylglycerophosphatase and protein-tyrosine phosphatase dephosphorylates PGP to form phosphatidylglycerol (PG). Last, cardiolipin synthase catalyzes the synthesis of cardiolipin by transferring a phosphatidyl group from a second CDP-diacylglycerol to PG. It requires a divalent metal cation cofactor.

## Proteins
Glycerol-3-phosphate dehydrogenase [NAD(+)], cytoplasmic (GPD1, P21695); 1-Acyl-sn-glycerol-3-phosphate acyltransferase epsilon (AGPAT5, Q9NUQ2); Phosphatidate cytidylyltransferase 2 (CDS2, O95674); CDP-diacylglycerol--glycerol-3-phosphate 3-phosphatidyltransferase, mitochondrial (PGS1, Q32NB8); Phosphatidylglycerophosphatase and protein-tyrosine phosphatase 1 (PTPMT1, Q8WUK0); Cardiolipin synthase (CRLS1, Q9UJA2); Glycerol-3-phosphate acyltransferase

## Genes in the diagram
GPAM

## Metabolites
CDP-DG(16:0/18:0); CDP-DG(18:2(9Z,12Z)/22:5(7Z,10Z,13Z,16Z,19Z)); Coenzyme A; Cytidine monophosphate; Cytidine triphosphate; Dihydroxyacetone phosphate; Glycerol 3-phosphate; Hydrogen Ion; LysoPA(16:0/0:0); NAD; NADH; PA(16:0/18:0); PG(16:0/16:0); PGP(16:0/18:0); Phosphate; Pyrophosphate; Stearoyl-CoA; Water

## Reactions among these elements
1. Dihydroxyacetone phosphate + NADH => Glycerol 3-phosphate + NAD; catalyst: Glycerol-3-phosphate dehydrogenase [NAD(+)], cytoplasmic (GPD1)
2. LysoPA(16:0/0:0) + Stearoyl-CoA => PA(16:0/18:0) + Coenzyme A; catalyst: 1-Acyl-sn-glycerol-3-phosphate acyltransferase epsilon (AGPAT5)
3. Cytidine triphosphate + PA(16:0/18:0) => Pyrophosphate + CDP-DG(16:0/18:0); catalyst: Phosphatidate cytidylyltransferase 2 (CDS2)
4. CDP-DG(16:0/18:0) + Glycerol 3-phosphate => PGP(16:0/18:0) + Cytidine monophosphate; catalyst: CDP-diacylglycerol--glycerol-3-phosphate 3-phosphatidyltransferase, mitochondrial (PGS1)

## References
PMID 16678169, PMID 21173190, PMID 22409430, PMID 16460752